87541.3 (emmamglass/bacterialvaginosis_interactions): Peptidoglycan biosynthesis
Organism: Aerococcus christensenii
7 reactions and 7 genes.
The model file names no subsystems; reactions are grouped by the subsystem or pathway that their identifiers have in BiGG, VMH, KEGG or MetaCyc, so a group may be only a fragment of its pathway.
Gene identifiers with a prefix, such as acg:AWM71_05850, appear to be sequence matches in KEGG and can belong to other species.

reaction | equation | compartment | EC | gene rule | PMID
Udp-N-Acetylmuramoyl-L-Alanyl-D-Glutamate:L-Lysine Gamma-Ligase (Adp-Forming) | L-Lysine + UDP-N-acetylmuramoyl-L-alanyl-D-glutamate + ATP => UDP-N-acetylmuramoyl-L-alanyl-D-glutamyl-L-lysine + ADP + Phosphate + H+ | cytosol | 6.3.2.7 | acg:AWM71_05850 | -
Udp-N-Acetylmuramoyl-L-Alanyl-D-Glutamyl-L-Lysine:Alanyl-D-Alanine Ligase (Adp-Forming) | UDP-N-acetylmuramoyl-L-alanyl-D-glutamyl-L-lysine + ATP + Ala-Ala <=> UDP-N-acetylmuramoyl-L-alanyl-D-glutamyl-L-lysyl-D-alanyl-D-alanine + ADP + Phosphate + H+ | cytosol | 6.3.2.10 | net:Neut_0908 or acg:AWM71_04315 or halk:CUU95_12670 | -
Undecaprenyl-diphosphate phosphohydrolase | Bactoprenyl diphosphate + H2O => Phosphate + 2 H+ + Undecaprenylphosphate | cytosol | 3.6.1.27 | acg:AWM71_05470 | -
Udpmurac(Oyl-L-Ala-D-Gamma-Glu-L-Lys-D-Ala-D-Ala):Undecaprenyl-Phosphate Phospho-N-Acetylmuramoyl-Pentapeptide-Transferase | Undecaprenylphosphate + UDPMurAc(oyl-L-Ala-D-gamma-Glu-L-Lys-D-Ala-D-Ala) <=> MurAc(oyl-L-Ala-D-gamma-Glu-L-Lys-D-Ala-D-Ala)-diphospho- undecaprenol + UMP | cytosol | 2.7.8.13 | acg:AWM71_00865 | -
Udp-N-Acetylmuramoyl-L-Alanyl-Gamma-D-Glutamyl-Meso-2,6-Diaminopimeloyl-D-Alanyl-D-Alanine:Undecaprenyl-Phosphate Phospho-N-Acetylmuramoyl-Pentapeptide-Transferase | UDP-N-acetylmuramoyl-L-alanyl-D-glutamyl-6-carboxy-L-lysyl-D-alanyl- D-alanine + Undecaprenylphosphate <=> Undecaprenyl-diphospho-N-acetylmuramoyl-L-alanyl-D-glutamyl-meso-2-6-diaminopimeloyl-D-alanyl-D-alanine + UMP | cytosol | 2.7.8.13 | acg:AWM71_00865 | -
Udp-N-Acetyl-D-Glucosamine:Undecaprenyl-Diphospho-N-Acetylmuramoyl-L-Alanyl-Gamma-D-Glutamyl-Meso-2,6-Diaminopimeloyl-D-Alanyl-D-Alanine 4-Beta-N-Acetylglucosaminlytransferase | Undecaprenyl-diphospho-N-acetylmuramoyl-L-alanyl-D-glutamyl-meso-2-6-diaminopimeloyl-D-alanyl-D-alanine + UDP-N-acetylglucosamine <=> Undecaprenyl-diphospho-N-acetylmuramoyl--N-acetylglucosamine-L-ala-D-glu-meso-2-6-diaminopimeloyl-D-ala-D-ala + UDP | cytosol | 2.4.1.227 | acg:AWM71_00855 | -
Udp-N-Acetyl-D-Glucosamine:N-Acetyl-Alpha-D-Muramyl(Oyl-L-Ala-Gamma-D-Glu-L-Lys-D-Ala-D-Ala)-Diphosphoundecaprenol 4-Beta-N-Acetylglucosaminlytransferase | UDP-N-acetylglucosamine + MurAc(oyl-L-Ala-D-gamma-Glu-L-Lys-D-Ala-D-Ala)-diphospho- undecaprenol <=> Undecaprenyl-diphospho-N-acetylmuramoyl-(N-acetylglucosamine)-L-alanyl-gamma-D-glutamyl-L-lysyl-D-alanyl-D-alanine + UDP | cytosol | 2.4.1.227 | acg:AWM71_00855 | -

Genes: acg:AWM71_00865, net:Neut_0908, acg:AWM71_04315, halk:CUU95_12670, acg:AWM71_05850, acg:AWM71_05470, acg:AWM71_00855